One subsystem of Gut microbiome atlas model msp_0570, a genome-scale metabolic model of Bifidobacterium dentium (metagenomic species pangenome msp_0570): 12 reactions.
The model file names no subsystems; reactions are grouped by the subsystem or pathway that their identifiers have in BiGG, VMH, KEGG or MetaCyc, so a group may be only a fragment of its pathway.

reaction | equation | compartment | EC | gene rule | PMID
2-Acetolactate pyruvate-lyase (carboxylating) | 2 Pyruvate + H+ -> CO2 + ALCTT | cytosol | 2.2.1.6, 4.1.3.18 | - | -
2,3-Dihydroxy-3-methylbutanoate:NADP+ oxidoreductase (isomerizing) | NADPH + H+ + ALCTT -> NADP + 2,3-Dihydroxy-isovalerate | cytosol | 1.1.1.86 | - | -
2,3-Dihydroxy-3-methylbutanoate hydro-lyase | 2,3-Dihydroxy-isovalerate -> H2O + 3-Methyl-2-oxobutanoate | cytosol | 4.2.1.9 | - | -
(R)-Pantoate:NADP+ 2-oxidoreductase | NADPH + H+ + 2-Dehydropantoate -> NADP + Pantoate | cytosol | 1.1.1.169 | - | -
ATP:pantothenate 4'-phosphotransferase | ATP + Pantetheine -> ADP + Phosphopantetheine | cytosol | 2.7.1.33, 2.7.1.34 | - | -
ATP:pantetheine-4'-phosphate adenylyltransferase | ATP + Phosphopantetheine <-> PPi + Dephospho-CoA | cytosol | 2.7.7.3 | - | -
ATP:dephospho-CoA 3'-phosphotransferase | ATP + Dephospho-CoA -> ADP + CoA | cytosol | 2.7.1.24 | - | -
ATP:pantothenate 4'-phosphotransferase | ATP + N-Pantothenoylcysteine <-> ADP + (R)-4'-Phosphopantothenoyl-L-cysteine | cytosol | 2.7.1.33 | - | -
N-[(R)-4'-Phosphopantothenoyl]-L-cysteine carboxy-lyase | H+ + (R)-4'-Phosphopantothenoyl-L-cysteine -> CO2 + Phosphopantetheine | cytosol | 4.1.1.36 | - | -
CoA:apo-[acyl-carrier-protein] pantetheinephosphotransferase | CoA + apo-ACP -> Adenosine 3-5-bisphosphate + ACP | cytosol | 2.7.8.7 | - | -
ATP:pantothenate 4'-phosphotransferase | ATP + PAN -> ADP + 4-phosphopantothenate | cytosol | 2.7.1.33 | - | -
phosphopantothenate-cysteine ligase | CTP + L-Cysteine + 4-phosphopantothenate -> PPi + CMP + (R)-4'-Phosphopantothenoyl-L-cysteine | cytosol | 6.3.2.5 | - | -

Subsystem: Pantothenate and CoA biosynthesis